Path2Models BMID000000142778: Aminoacyl-tRNA biosynthesis
Organism: Chlamydia psittaci 84/55
22 reactions and 23 genes.
The model assigns no subsystems; reactions are grouped by the KEGG pathway of their KEGG reaction, so a group may be only a fragment of its pathway. Arrows are two-way because the pipeline did not curate directions.

1. 10-Formyltetrahydrofolate:L-methionyl-tRNA N-formyltransferase, EC 2.1.2.9
   (6S)-5,6,7,8-tetrahydrofolate + N-formylmethionyl-tRNA(fMet) ⇌ 10-formyltetrahydrofolate(2-) + Met-tRNA(Met)  (intracellular)
   Genes: B595_0108

2. L-Methionine:tRNAMet ligase (AMP-forming), EC 6.1.1.10
   H(+) + diphosphate(3-) + AMP + Met-tRNA(Met) ⇌ ATP + L-methionine zwitterion + tRNA(Met)  (intracellular)
   Genes: B595_0752

3. L-Cysteine:tRNA(Cys) ligase (AMP-forming), EC 6.1.1.16
   H(+) + ATP + L-cysteine zwitterion + tRNA(Cys) ⇌ diphosphate(3-) + AMP + L-cysteinyl-tRNA(Cys)  (intracellular)
   Genes: B595_0957

4. L-glutamate:tRNA(Glu) ligase (AMP-forming), EC 6.1.1.17, 6.1.1.24
   ATP + L-glutamate + tRNA(Glu) ⇌ diphosphate(3-) + AMP + L-glutamyl-tRNA(Glu)  (intracellular)
   Genes: B595_0212

5. Glu-tRNA(Gln):L-glutamine amido-ligase(ADP-forming), EC 6.3.5.7
   H2O + ATP + L-glutamine zwitterion + L-glutamyl-tRNA(Glu) ⇌ 2 H(+) + ADP + L-glutamate + Gln-tRNA(Gln) + phosphate  (intracellular)
   Genes: B595_0338 or B595_0339 or B595_0340

6. Asp-tRNA(Asn):L-glutamine amido-ligase (ADP-forming), EC 6.3.5.6
   H2O + ATP + L-glutamine zwitterion + L-aspartyl-tRNA(Asn) ⇌ 2 H(+) + ADP + L-glutamate + Asn-tRNA(Asn) + phosphate  (intracellular)
   Genes: B595_0338 or B595_0339 or B595_0340

7. L-Isoleucine:tRNA(Ile) ligase (AMP-forming), EC 6.1.1.5
   H(+) + diphosphate(3-) + AMP + L-isoleucyl-tRNA(Ile) ⇌ L-isoleucine zwitterion + ATP + tRNA(Ile)  (intracellular)
   Genes: B595_0765

8. L-Histidine:tRNA(His) ligase (AMP-forming), EC 6.1.1.21
   H(+) + diphosphate(3-) + AMP + L-histidyl-tRNA(His) ⇌ L-histidine zwitterion + ATP + tRNA(His)  (intracellular)
   Genes: B595_0093

9. L-Phenylalanine:tRNA(Ala) ligase (AMP-forming), EC 6.1.1.20
   H(+) + diphosphate(3-) + AMP + L-phenylalanyl-tRNA(Phe) ⇌ ATP + tRNA(Phe) + L-phenylalanine  (intracellular)
   Genes: B595_0171 or B595_0880

10. L-Arginine:tRNA(Arg) ligase (AMP-forming), EC 6.1.1.19
   2 H(+) + diphosphate(3-) + AMP + Arg-tRNA(Arg) ⇌ ATP + L-argininium(1+) + tRNA(Arg)  (intracellular)
   Genes: B595_0199

11. glycine:tRNA(Gly) ligase (AMP-forming), EC 6.1.1.14
   H(+) + diphosphate(3-) + AMP + glycyl-tRNA(Gly) ⇌ glycine + ATP + tRNA(Gly)  (intracellular)
   Genes: B595_0944

12. L-Aspartate:tRNA(Asp) ligase (AMP-forming), EC 6.1.1.12, 6.1.1.23
   ATP + L-aspartate(1-) + tRNA(Asp) ⇌ diphosphate(3-) + AMP + L-aspartyl-tRNA(Asn)  (intracellular)
   Genes: B595_0094

13. L-Serine:tRNA(Ser) ligase (AMP-forming), EC 6.1.1.11
   H(+) + diphosphate(3-) + AMP + L-seryl-tRNA(Ser) ⇌ ATP + L-serine + tRNA(Ser)  (intracellular)
   Genes: B595_1028

14. L-serine:tRNASec ligase (AMP-forming), EC 6.1.1.11
   H(+) + ATP + L-serine + tRNA(Sec) ⇌ diphosphate(3-) + AMP + L-seryl-tRNA(Sec)  (intracellular)
   Genes: B595_1028

15. L-Valine:tRNAVal ligase (AMP-forming), EC 6.1.1.9
   H(+) + diphosphate(3-) + AMP + L-valyl-tRNA(Val) ⇌ L-valine zwitterion + ATP + tRNA(Val)  (intracellular)
   Genes: B595_0783

16. L-Alanine:tRNA(Ala) ligase (AMP-forming), EC 6.1.1.7
   H(+) + diphosphate(3-) + AMP + Ala-tRNA(Ala) ⇌ ATP + L-alanine zwitterion + tRNA(Ala)  (intracellular)
   Genes: B595_1000

17. L-Lysine:tRNALys ligase (AMP-forming), EC 6.1.1.6
   H(+) + ATP + L-lysinium(1+) + MNXM95609 ⇌ diphosphate(3-) + AMP + L-lysyl-tRNA(Lys)  (intracellular)
   Genes: B595_0958

18. L-Leucine:tRNA(Leu) ligase (AMP-forming), EC 6.1.1.4
   H(+) + diphosphate(3-) + AMP + Leu-tRNA(Leu) ⇌ L-leucine zwitterion + ATP + tRNA(Leu)  (intracellular)
   Genes: B595_0708

19. L-Threonine:tRNA(Thr) ligase (AMP-forming), EC 6.1.1.3
   H(+) + diphosphate(3-) + AMP + L-threonyl-tRNA(Thr) ⇌ L-threonine zwitterion + ATP + tRNA(Thr)  (intracellular)
   Genes: B595_1097

20. L-Tryptophan -tRNA(Trp) ligase (AMP-forming), EC 6.1.1.2
   H(+) + diphosphate(3-) + AMP + L-tryptophyl-tRNA(Trp) ⇌ ATP + tRNA(Trp) + L-tryptophan zwitterion  (intracellular)
   Genes: B595_1102

21. L-Tyrosine:tRNA(Tyr) ligase (AMP-forming), EC 6.1.1.1
   H(+) + diphosphate(3-) + AMP + L-tyrosyl-tRNA(Tyr) ⇌ ATP + L-tyrosine zwitterion + tRNA(Tyr)  (intracellular)
   Genes: B595_0504

22. L-proline:tRNA(Pro) ligase (AMP-forming), EC 6.1.1.15
   H(+) + diphosphate(3-) + AMP + L-prolyl-tRNA(Pro) ⇌ L-proline + ATP + tRNA(Pro)  (intracellular)
   Genes: B595_0279

Genes: B595_0108, B595_0212, B595_0765, B595_0093, B595_0171, B595_0880, B595_0199, B595_0957, B595_0944, B595_0094, B595_1028, B595_0752, B595_0783, B595_1000, B595_0958, B595_0708, B595_1097, B595_1102, B595_0504, B595_0279, B595_0338, B595_0339, B595_0340